# Cardiolipin Biosynthesis CL(13:0/a-17:0/18:0/i-21:0) (SMP0624050)

Organism: Rattus norvegicus
Category: Metabolite Pathway / Metabolic
Propagated by homology from SMP0196758

## Summary
Cardiolipin (CL) is an important component of the inner mitochondrial membrane where it constitutes about 20% of the total lipid composition. It is essential for the optimal function of numerous enzymes that are involved in mitochondrial energy metabolism (Wikipedia). Cardiolipin biosynthesis occurs mainly in the mitochondria, but there also exists an alternative synthesis route for CDP-diacylglycerol that takes place in the endoplasmic reticulum. This second route may supplement this pathway. All membrane-localized enzymes are coloured dark green in the image. First, dihydroxyacetone phosphate (or glycerone phosphate) from glycolysis is used by the cytosolic enzyme glycerol-3-phosphate dehydrogenase [NAD(+)] to synthesize sn-glycerol 3-phosphate. Second, the mitochondrial outer membrane enzyme glycerol-3-phosphate acyltransferase esterifies an acyl-group to the sn-1 position of sn-glycerol 3-phosphate to form 1-acyl-sn-glycerol 3-phosphate (lysophosphatidic acid or LPA). Third, the enzyme 1-acyl-sn-glycerol-3-phosphate acyltransferase converts LPA into phosphatidic acid (PA or 1,2-diacyl-sn-glycerol 3-phosphate) by esterifying an acyl-group to the sn-2 position of the glycerol backbone. PA is then transferred to the inner mitochondrial membrane to continue cardiolipin synthesis. Fourth, magnesium-dependent phosphatidate cytidylyltransferase catalyzes the conversion of PA into CDP-diacylglycerol. Fifth, CDP-diacylglycerol--glycerol-3-phosphate 3-phosphatidyltransferase synthesizes phosphatidylglycerophosphate (PGP). Sixth, phosphatidylglycerophosphatase and protein-tyrosine phosphatase dephosphorylates PGP to form phosphatidylglycerol (PG). Last, cardiolipin synthase catalyzes the synthesis of cardiolipin by transferring a phosphatidyl group from a second CDP-diacylglycerol to PG. It requires a divalent metal cation cofactor.

## References
PMID 15057822, PMID 22673903, PMID 15489334, PMID 15632090